anaerobic energy metabolism (invertebrates, cytosol) in Isoalcanivorax pacificus
Subsystem of Alcanivorax-pacificus (paromita98/RECONSTRUCTION-OF-GENOME-SCALE-METABOLIC-MODEL), a genome-scale metabolic model of Isoalcanivorax pacificus. It holds 18 reactions and 8 genes.

1. ATP:pyruvate 2-O-phosphotransferase (rxn00148_c0), EC 2.7.1.40
   H+ + ADP + Phosphoenolpyruvate -> Pyruvate + ATP  (cytosol)
   Genes: NZ_CP004387_1_3834205_3835647

2. L-Alanine:2-oxoglutarate aminotransferase (rxn00191_c0), EC 2.6.1.2
   2-Oxoglutarate + L-Alanine <-> Pyruvate + L-Glutamate  (cytosol)
   Genes: NZ_CP004387_1_1675642_1674452

3. L-Aspartate:2-oxoglutarate aminotransferase (rxn00260_c0), EC 2.6.1.1
   2-Oxoglutarate + L-Aspartate <-> L-Glutamate + Oxaloacetate  (cytosol)
   Genes: NZ_CP004387_1_2312450_2313616 or NZ_CP004387_1_766804_765707

4. L-Phenylalanine:2-oxoglutarate aminotransferase (rxn00493_c0), EC 2.6.1.1, 2.6.1.57, 2.6.1.27
   2-Oxoglutarate + L-Phenylalanine <-> L-Glutamate + Phenylpyruvate  (cytosol)
   Genes: NZ_CP004387_1_2312459_2313628 or NZ_CP004387_1_766804_765707

5. L-Tyrosine:2-oxoglutarate aminotransferase (rxn00527_c0), EC 2.6.1.1
   2-Oxoglutarate + L-Tyrosine <-> L-Glutamate + p-hydroxyphenylpyruvate  (cytosol)
   Genes: NZ_CP004387_1_2312450_2313616 or NZ_CP004387_1_766804_765707 or NZ_CP004387_1_892379_893545

6. L-Cysteine:2-oxoglutarate aminotransferase (rxn00647_c0), EC 2.6.1.1
   2-Oxoglutarate + L-Cysteine <-> L-Glutamate + Mercaptopyruvate  (cytosol)
   Genes: NZ_CP004387_1_2312450_2313616 or NZ_CP004387_1_766804_765707

7. L-Cysteate:2-oxoglutarate aminotransferase (rxn01757_c0), EC 2.6.1.1
   2-Oxoglutarate + L-Cysteate <-> L-Glutamate + 3-Sulfopyruvate  (cytosol)
   Genes: NZ_CP004387_1_2312450_2313616 or NZ_CP004387_1_766804_765707

8. 3-Sulfino-L-alanine:2-oxoglutarate aminotransferase (rxn01906_c0), EC 2.6.1.1
   2-Oxoglutarate + 3-Sulfinoalanine <-> L-Glutamate + 3-Sulfinopyruvate  (cytosol)
   Genes: NZ_CP004387_1_2312450_2313616 or NZ_CP004387_1_766804_765707

9. L-erythro-4-Hydroxyglutamate:2-oxoglutarate aminotransferase (rxn15507_c0), EC 2.6.1.1
   2-Oxoglutarate + (2S,4R)-2-amino-4-hydroxypentanedioate <-> L-Glutamate + (2R)-2-hydroxy-4-oxopentanedioate  (cytosol)
   Genes: NZ_CP004387_1_2312450_2313616 or NZ_CP004387_1_766804_765707

10. (S)-malate:NAD+ oxidoreductase (rxn00248_c0), EC 1.1.1.37
   NAD + L-Malate <-> H+ + NADH + Oxaloacetate  (cytosol)
   Genes: NZ_CP004387_1_1940457_1939480

11. alanine racemase (rxn00283_c0), EC 5.1.1.10, 5.1.1.1
   L-Alanine <-> D-Alanine  (cytosol)
   Genes: NZ_CP004387_1_3515950_3514946

12. GTP:pyruvate 2-O-phosphotransferase (rxn00304_c0), EC 2.7.1.40
   H+ + Phosphoenolpyruvate + GDP -> Pyruvate + GTP  (cytosol)
   Genes: NZ_CP004387_1_3834205_3835647

13. CTP:pyruvate 2-O-phosphotransferase (rxn00411_c0), EC 2.7.1.40
   H+ + Phosphoenolpyruvate + CDP -> Pyruvate + CTP  (cytosol)
   Genes: NZ_CP004387_1_3834205_3835647

14. UTP:pyruvate 2-O-phosphotransferase (rxn00460_c0), EC 2.7.1.40
   H+ + UDP + Phosphoenolpyruvate -> Pyruvate + UTP  (cytosol)
   Genes: NZ_CP004387_1_3834205_3835647

15. ITP:pyruvate 2-O-phosphotransferase (rxn00517_c0), EC 2.7.1.40
   H+ + Phosphoenolpyruvate + IDP -> Pyruvate + ITP  (cytosol)
   Genes: NZ_CP004387_1_3834205_3835647

16. dATP:pyruvate 2-O-phosphotransferase (rxn00840_c0), EC 2.7.1.40
   H+ + Phosphoenolpyruvate + dADP -> Pyruvate + dATP  (cytosol)
   Genes: NZ_CP004387_1_3834205_3835647

17. dGTP:pyruvate 2-O-phosphotransferase (rxn01354_c0), EC 2.7.1.40
   H+ + Phosphoenolpyruvate + dGDP -> Pyruvate + dGTP  (cytosol)
   Genes: NZ_CP004387_1_3834205_3835647

18. NTP:pyruvate O2-phosphotransferase (rxn01667_c0), EC 2.7.1.40
   H+ + Phosphoenolpyruvate + NDP -> Pyruvate + NTP  (cytosol)
   Genes: NZ_CP004387_1_3834205_3835647